Pathway: Tyrosine metabolism - Streptomyces sp. CA-256286
KEGG pathway stcz00350
Organism: Streptomyces sp. CA-256286 (Prokaryotes > Bacteria > Actinomycetota > Streptomyces)
The steps and any description are KEGG's general ones. This genome's genes are matched to them by orthology.
Only part of this genome's gene assignments is listed here.
Class: Metabolism > Amino acid metabolism

[Reactions]
- 4-Fumarylacetoacetate => Acetoacetate + Fumarate. Acetoacetate + Fumarate <=> 4-Fumarylacetoacetate + H2O (R01364, EC 3.7.1.2). Catalysed by fumarylacetoacetase: fahA (JHY03_41930).
- Maleylpyruvate <=> 3-Fumarylpyruvate (R03868, EC 5.2.1.4). Catalysed by maleylpyruvate isomerase: JHY03_14170.
- Succinate semialdehyde => Succinate. Succinate semialdehyde + NAD+ + H2O <=> Succinate + NADH + H+ (R00713, EC 1.2.1.16). Catalysed by succinate-semialdehyde dehydrogenase / glutarate-semialdehyde dehydrogenase: gabD2 (JHY03_44040).
- Succinate semialdehyde => Succinate. Succinate semialdehyde + NADP+ + H2O <=> Succinate + NADPH + H+ (R00714, EC 1.2.1.16, 1.2.1.79). Catalysed by succinate-semialdehyde dehydrogenase / glutarate-semialdehyde dehydrogenase: gabD2.
